One subsystem of Path2Models BMID000000142317, a genome-scale metabolic model of Corynebacterium urealyticum DSM 7111: 1 reaction and 2 genes.
The model assigns no subsystems; reactions are grouped by the KEGG pathway of their KEGG reaction, so a group may be only a fragment of its pathway. Arrows are two-way because the pipeline did not curate directions.

1. Acetyl-CoA:carbon-dioxide ligase (ADP-forming), EC 6.4.1.2
   H(+) + malonyl-CoA(5-) + ADP + phosphate ⇌ acetyl-CoA(4-) + ATP + bicarbonate  (intracellular)
   Genes: CU7111_0439 or CU7111_1522

Genes: CU7111_0439, CU7111_1522

Subsystem: Aflatoxin biosynthesis